formaldehyde assimilation III (dihydroxyacetone cycle) in an organism or community that the file does not name
Subsystem of BPE_RA10 (Devlin-Moyer/macaw), a genome-scale metabolic model of an organism or community that the file does not name. It holds 9 reactions and 8 genes.

1. phosphoglycerate kinase;3-phosphoglycerate kinase, EC 2.7.2.3
   ATP + 3-phospho-D-glycerate <-> ADP + 3-phospho-D-glyceroyl-phosphate  (system)
   Genes: BP0801 or BP1001

2. glyceraldehyde-3-phosphate dehydrogenase;glyceraldehyde 3-phosphate dehydrogenase;NAD+-dependent glyceraldehyde-3-phosphate dehydrogenase;NAD-dependent glyceraldehyde-3-phosphate dehydrogenase, EC 1.2.1.12
   D-glyceraldehyde 3-phosphate + NAD+ + phosphate <-> 3-phospho-D-glyceroyl-phosphate + NADH + H+  (system)
   Genes: BP1000

3. fructose 1,6-bisphosphatase;fructose-1,6-bisphosphatase;fructose-1,6-biphosphate phosphatase, EC 3.1.3.11
   fructose 1,6-bisphosphate + H2O -> beta-D-fructofuranose 6-phosphate + phosphate  (system)
   Genes: BP0868

4. transaldolase, EC 2.2.1.2
   Sedoheptulose7-phosphate + D-glyceraldehyde 3-phosphate <-> D-erythrose 4-phosphate + beta-D-fructofuranose 6-phosphate  (system)
   Genes: BP1451

5. transketolase;D-fructose 6-phosphate:D-glyceraldehyde-3-phosphate glycolaldehydetransferase, EC 2.2.1.1
   D-erythrose 4-phosphate + D-xylulose 5-phosphate <-> beta-D-fructofuranose 6-phosphate + D-glyceraldehyde 3-phosphate  (system)
   Genes: BP0999

6. triosephosphate isomerase;triose-phosphate isomerase;D-glyceraldehyde-3-phosphate aldose-ketose-isomerase;triose phosphate isomerase, EC 5.3.1.1
   D-glyceraldehyde 3-phosphate <-> glycerone phosphate  (system)
   Genes: BP0801

7. sedoheptulose-7-phosphate:D-glyceraldehyde-3-phosphate glycoaldehyde transferase;transketolase, EC 2.2.1.1
   Sedoheptulose7-phosphate + D-glyceraldehyde 3-phosphate <-> ribose-5-phosphate + D-xylulose 5-phosphate  (system)
   Genes: BP0999

8. ribose-5-phosphate isomerase A;ribose 5-phosphate isomerase, EC 5.3.1.6
   ribose-5-phosphate <-> D-ribulose 5-phosphate  (system)
   Genes: BP2339

9. ribulose phosphate 3-epimerase;ribulose-phosphate 3-epimerase;pentose-5-phosphate 3-epimerase, EC 5.1.3.1
   D-ribulose 5-phosphate <-> D-xylulose 5-phosphate  (system)
   Genes: BP3266

Genes: BP0801, BP1001, BP1451, BP0999, BP3266, BP2339, BP0868, BP1000